A KEGG organism pathway
Organism: Agarivorans sp. B2Z047 (Prokaryotes > Bacteria > other Gammaproteobacteria > Agarivorans)
Derived from the reference map by orthology, which does not show that the pathway is active here.

[Genes]
  recJ (LQZ07_20105): single-stranded-DNA-specific exonuclease RecJ [K07462; EC 3.1.-.-]
  LQZ07_22020: single-stranded DNA-binding protein [K03111]
  recF (LQZ07_00015): DNA replication/repair protein RecF [K03629]
  recO (LQZ07_17620): DNA repair protein RecO [K03584]
  recR (LQZ07_11940): recombination mediator RecR [K06187]
  recA (LQZ07_17520): recombinase RecA [K03553]
  polA (LQZ07_23320): DNA polymerase I [K02335; EC 2.7.7.7]
  ruvA (LQZ07_12485): Holliday junction branch migration protein RuvA [K03550]
  ruvB (LQZ07_12490): Holliday junction branch migration DNA helicase RuvB [K03551; EC 5.6.2.4]
  ruvC (LQZ07_15380): crossover junction endodeoxyribonuclease RuvC [K01159; EC 3.1.21.10]
  recG (LQZ07_01200): ATP-dependent DNA helicase RecG [K03655; EC 5.6.2.4]
  recB (LQZ07_03315): exodeoxyribonuclease V subunit beta [K03582; EC 3.1.11.5]
  recC (LQZ07_03310): exodeoxyribonuclease V subunit gamma [K03583; EC 3.1.11.5]
  recD (LQZ07_03320): exodeoxyribonuclease V subunit alpha [K03581; EC 3.1.11.5]
  dnaE (LQZ07_09885): DNA polymerase III subunit alpha [K02337; EC 2.7.7.7]
  dnaN (LQZ07_00010): DNA polymerase III subunit beta [K02338; EC 2.7.7.7]
  dnaX (LQZ07_11485): DNA polymerase III subunit gamma/tau [K02343; EC 2.7.7.7]
  holA (LQZ07_17095): DNA polymerase III subunit delta [K02340; EC 2.7.7.7]
  LQZ07_07560: 3'-5' exonuclease [K02342; EC 2.7.7.7]
  dnaQ (LQZ07_08130): DNA polymerase III subunit epsilon [K02342; EC 2.7.7.7]
  LQZ07_18820: 3'-5' exonuclease [K02342; EC 2.7.7.7]
  LQZ07_22690: 3'-5' exonuclease [K02342; EC 2.7.7.7]
  LQZ07_20700: DNA polymerase III subunit chi [K02339; EC 2.7.7.7]
  priA (LQZ07_01925): primosomal protein N' [K04066; EC 5.6.2.4]
  priB (LQZ07_05295): primosomal replication protein N [K02686]

This pathway is Homologous recombination - Agarivorans sp. B2Z047.
KEGG pathway agq03440
Class: Genetic Information Processing > Replication and repair
